N-glycan degradation in Salmonella enterica subsp enterica serovar Agona str 24 H 04
Subsystem of AGORA2 Salmonella enterica subsp enterica serovar Agona str 24 H 04, a genome-scale metabolic model of Salmonella enterica subsp enterica serovar Agona str 24 H 04, version 2.01. It holds 8 reactions and 9 genes.

1. alpha-L-fucoside fucohydrolase
   alpha-L-Fucoside + H2O <=> L-fucose + alcohol  (cytosol)
   Genes: WP_000024783.1

2. CMP-N-acetylneuraminate:alpha-N-acetylneuraminyl-2,3-beta-D-galactoside alpha-2,8-N-acetylneuraminyltransferase
   CMP-N-acetyl-beta-neuraminate(2-) + alpha-N-acetylneuraminosyl-(2->3)-beta-D-galactosyl-(1->4)-beta-D-glucosylceramide(1-) <=> CMP + GD3 + H+  (cytosol)
   Genes: WP_000348074.1 or SA24_RS10475

3. CMP-N-acetylneuraminate:alpha-N-acetylneuraminyl-2,3-beta-D-galactoside alpha-2,8-N-acetylneuraminyltransferase
   alpha-N-Acetylneuraminyl-2,3-beta-D-galactosyl-R + CMP-N-acetyl-beta-neuraminate(2-) <=> alpha-N-Acetylneuraminyl-2,8-alpha-N-acetylneuraminyl-2,3-beta-D- galactosyl-R + CMP + H+  (cytosol)
   Genes: WP_000348074.1 or SA24_RS10475

4. Acylneuraminyl hydrolase
   N-acetylneuraminate + GT1b <=> GQ1 + H2O  (cytosol)
   Genes: SA24_RS19030 or WP_000871527.1

5. Acylneuraminyl hydrolase
   N-acetylneuraminate + D-galactosyl-N-acylsphingosine + H+ <=> N-Acetylneuraminyl-Galactosylceramide + H2O  (cytosol)
   Genes: WP_000871527.1 or SA24_RS19030

6. beta-L-galactose-1-phosphate phosphohydrolase
   D-galactopyranose 1-phosphate + H2O <=> L-Galactose + phosphate  (cytosol)
   Genes: WP_000830109.1

7. Dolichyl-beta-D-mannosyl-phosphate dolichylphosphohydrolase
   Dolichyl phosphate D-mannose, human liver homolog + 10 H2O <=> dolichyl phosphate(2-) + 10 H+ + 10 D-Mannose  (cytosol)
   Genes: WP_000595626.1

8. UDP-alpha-D-galactose:D-galactosyl-(1->4)-beta-D-glucosyl-R 3-beta-galactosyltransferase
   D-Galactosyl-1,4-beta-D-glucosyl-R + UDP-D-galactose(2-) <=> D-Galactosyl-1,3-beta-D-galactosyl-1,4-beta-D-glucosyl-R + H+ + UDP  (cytosol)
   Genes: WP_000741214.1 or SA24_RS27620

Genes: WP_000024783.1, WP_000348074.1, SA24_RS10475, SA24_RS19030, WP_000871527.1, WP_000830109.1, WP_000595626.1, WP_000741214.1, SA24_RS27620